De Novo Triacylglycerol Biosynthesis TG(20:4(5Z,8Z,11Z,14Z)/20:3(8Z,11Z,14Z)/22:5(4Z,7Z,10Z,13Z,16Z)) (SMP0035280, PW036182)

Organism: Homo sapiens
Category: Metabolic

Steps
1. NADH + Dihydroxyacetone phosphate + Hydrogen Ion => NAD + Glycerol 3-phosphate; catalysed by Glycerol-3-phosphate dehydrogenase [NAD(+)], cytoplasmic (GPD1)
2. Arachidonyl-CoA + Glycerol 3-phosphate => Coenzyme A + LPA(20:4(5Z,8Z,11Z,14Z)/0:0); catalysed by Glycerol-3-phosphate acyltransferase 1, mitochondrial (GPAM)
3. LPA(20:4(5Z,8Z,11Z,14Z)/0:0) + Dihomo-gamma-Linolenoyl-CoA => Coenzyme A + PA(20:4(5Z,8Z,11Z,14Z)/20:3(8Z,11Z,14Z)); catalysed by 1-acyl-sn-glycerol-3-phosphate acyltransferase alpha (AGPAT1)
4. Water + PA(20:4(5Z,8Z,11Z,14Z)/20:3(8Z,11Z,14Z)) => DG(20:4(5Z,8Z,11Z,14Z)/20:3(8Z,11Z,14Z)/0:0) + Phosphate; catalysed by Phosphatidate phosphatase LPIN1 (LPIN1)
5. Osbondoyl-CoA + DG(20:4(5Z,8Z,11Z,14Z)/20:3(8Z,11Z,14Z)/0:0) => Coenzyme A + TG(20:4(5Z,8Z,11Z,14Z)/20:3(8Z,11Z,14Z)/22:5(4Z,7Z,10Z,13Z,16Z)); catalysed by Diacylglycerol O-acyltransferase 1 (DGAT1)

Linked pathways
Glycolysis via Dihydroxyacetone phosphate

Proteins
Glycerol-3-phosphate acyltransferase 1, mitochondrial (GPAM, Q9HCL2); Glycerol-3-phosphate dehydrogenase [NAD(+)], cytoplasmic (GPD1, P21695); 1-acyl-sn-glycerol-3-phosphate acyltransferase alpha (AGPAT1, Q99943); Diacylglycerol O-acyltransferase 1 (DGAT1, O75907); Phosphatidate phosphatase LPIN1 (LPIN1, Q14693)

Metabolites
Arachidonyl-CoA; Coenzyme A; DG(20:4(5Z,8Z,11Z,14Z)/20:3(8Z,11Z,14Z)/0:0); Dihomo-gamma-Linolenoyl-CoA; Dihydroxyacetone phosphate; Glycerol 3-phosphate; Hydrogen Ion; LPA(20:4(5Z,8Z,11Z,14Z)/0:0); NAD; NADH; Osbondoyl-CoA; PA(20:4(5Z,8Z,11Z,14Z)/20:3(8Z,11Z,14Z)); Phosphate; TG(20:4(5Z,8Z,11Z,14Z)/20:3(8Z,11Z,14Z)/22:5(4Z,7Z,10Z,13Z,16Z)); Water

Description
A triglyceride (TG, triacylglycerol, TAG, or triacylglyceride) is an ester derived from glycerol and three fatty acids. Triglycerides are the main constituents of body fat in humans and other animals, as well as vegetable fat. They are also present in the blood to enable the bidirectional transference of adipose fat and blood glucose from the liver, and are a major component of human skin oils. (Wikipedia) De novo biosynthesis of triglycerides is also known as the phosphatidic acid pathway, and it is mainly associated with the liver and adipose tissue. All membrane-localized enzymes are coloured dark green in the image. First, dihydroxyacetone phosphate (or glycerone phosphate) from glycolysis is used by the cytosolic enzyme glycerol-3-phosphate dehydrogenase [NAD(+)] to synthesize sn-glycerol 3-phosphate. Second, the mitochondrial outer membrane enzyme glycerol-3-phosphate acyltransferase esterifies an acyl-group to the sn-1 position of sn-glycerol 3-phosphate to form 1-acyl-sn-glycerol 3-phosphate (lysophosphatidic acid or LPA). The next three steps are localized to the endoplasmic reticulum membrane. The enzyme 1-acyl-sn-glycerol-3-phosphate acyltransferase converts LPA into phosphatidic acid (1,2-diacyl-sn-glycerol 3-phosphate) by esterifying an acyl-group to the sn-2 position of the glycerol backbone. Next, magnesium-dependent phosphatidate phosphatase catalyzes the conversion of phosphatidic acid into diacylglycerol. Last, the enzyme diacylglycerol O-acyltransferase synthesizes triacylglycerol from diacylglycerol and a fatty acyl-CoA.

References
PMID 18238778, PMID 21873652, PMID 16214399, PMID 8944226, PMID 24549054, PMID 7772607, PMID 14702039, PMID 17974005